One subsystem of iML1515_old (hongzhonglu/AlphaGEM), a genome-scale metabolic model of Escherichia coli str. K-12 substr. MG1655: 29 reactions and 25 genes.

- (S)-Dihydroorotate + Menaquinone 8 → Menaquinol 8 + Orotate in the cytosol. dihydroorotic acid (menaquinone-8), encoded by pyrD.
- Diphosphate + Orotidine 5'-phosphate ⇌ 5-Phospho-alpha-D-ribose 1-diphosphate + Orotate in the cytosol. orotate phosphoribosyltransferase (EC 2.4.2.10), encoded by pyrE.
- H2O + 5-Phospho-alpha-D-ribose 1-diphosphate + L-Glutamine → 5-Phospho-beta-D-ribosylamine + Diphosphate + L-Glutamate in the cytosol. glutamine phosphoribosyldiphosphate amidotransferase (EC 2.4.2.14), encoded by purF.
- 5-Phospho-beta-D-ribosylamine + ATP + Glycine ⇌ H+ + ADP + N1-(5-Phospho-D-ribosyl)glycinamide + Phosphate in the cytosol. phosphoribosylglycinamide synthase (EC 6.3.4.13), encoded by purD.
- Formate + ATP + N1-(5-Phospho-D-ribosyl)glycinamide → N2-Formyl-N1-(5-phospho-D-ribosyl)glycinamide + H+ + ADP + Phosphate in the cytosol. GAR transformylase-T (EC 2.1.2, 2.1.2.-), encoded by purT.
- N1-(5-Phospho-D-ribosyl)glycinamide + 10-Formyltetrahydrofolate ⇌ H+ + N2-Formyl-N1-(5-phospho-D-ribosyl)glycinamide + 5,6,7,8-Tetrahydrofolate in the cytosol. phosphoribosylglycinamide formyltransferase (EC 2.1.2.2), encoded by purN.
- H2O + ATP + N2-Formyl-N1-(5-phospho-D-ribosyl)glycinamide + L-Glutamine → L-Glutamate + H+ + ADP + 2-(Formamido)-N1-(5-phospho-D-ribosyl)acetamidine + Phosphate in the cytosol. phosphoribosylformylglycinamidine synthase (EC 6.3.5.3), encoded by purL.
- ATP + 2-(Formamido)-N1-(5-phospho-D-ribosyl)acetamidine → 5-amino-1-(5-phospho-D-ribosyl)imidazole + 2 H+ + ADP + Phosphate in the cytosol. phosphoribosylaminoimidazole synthase (EC 6.3.3.1), encoded by purM.
- ATP + Bicarbonate + 5-amino-1-(5-phospho-D-ribosyl)imidazole → 5-phosphoribosyl-5-carboxyaminoimidazole + H+ + ADP + Phosphate in the cytosol. phosphoribosylaminoimidazole carboxylase (EC 6.3.4.18), encoded by purK.
- 5-amino-1-(5-phospho-D-ribosyl)imidazole-4-carboxylate ⇌ 5-phosphoribosyl-5-carboxyaminoimidazole in the cytosol. phosphoribosylaminoimidazole carboxylase (mutase rxn) (EC 5.4.99.18), encoded by purE.
- 5-Amino-1-(5-Phospho-D-ribosyl)imidazole-4-carboxamide + 10-Formyltetrahydrofolate ⇌ 5-Formamido-1-(5-phospho-D-ribosyl)imidazole-4-carboxamide + 5,6,7,8-Tetrahydrofolate in the cytosol. phosphoribosylaminoimidazolecarboxamide formyltransferase (EC 2.1.2.3), encoded by purH.
- H2O + IMP ⇌ 5-Formamido-1-(5-phospho-D-ribosyl)imidazole-4-carboxamide in the cytosol. IMP cyclohydrolase (EC 2.1.2.3, 3.5.4.10), encoded by purH.
- H2O + (S)-Dihydroorotate ⇌ N-Carbamoyl-L-aspartate + H+ in the cytosol. dihydroorotase (EC 3.5.2.3), encoded by pyrC.
- H+ + Orotidine 5'-phosphate → UMP + CO2 in the cytosol. orotidine-5'-phosphate decarboxylase (EC 4.1.1.23), encoded by pyrF.
- (S)-Dihydroorotate + Ubiquinone-8 → Ubiquinol-8 + Orotate in the cytosol. dihydoorotic acid dehydrogenase (quinone8), encoded by pyrD.
- UTP + ATP + H2O + L-Glutamine → L-Glutamate + 2 H+ + ADP + CTP + Phosphate in the cytosol. CTP synthase (glutamine) (EC 6.3.4.2), encoded by pyrG.
- L-Aspartate + Carbamoyl phosphate → N-Carbamoyl-L-aspartate + Phosphate + H+ in the cytosol. aspartate carbamoyltransferase (EC 2.1.3.2), encoded by (pyrI and pyrB) or pyrB.
- ATP + 5-amino-1-(5-phospho-D-ribosyl)imidazole-4-carboxylate + L-Aspartate → (S)-2-[5-Amino-1-(5-phospho-D-ribosyl)imidazole-4-carboxamido]succinate + H+ + ADP + Phosphate in the cytosol. phosphoribosylaminoimidazolesuccinocarboxamide synthase (EC 6.3.2.6), encoded by purC.
- (S)-2-[5-Amino-1-(5-phospho-D-ribosyl)imidazole-4-carboxamido]succinate ⇌ 5-Amino-1-(5-Phospho-D-ribosyl)imidazole-4-carboxamide + Fumarate in the cytosol. adenylosuccinate lyase (EC 4.3.2.2), encoded by purB.
- N6-(1,2-Dicarboxyethyl)-AMP ⇌ Fumarate + AMP in the cytosol. adenylsuccinate lyase (EC 4.3.2.2), encoded by purB.
- Fumarate + (S)-Dihydroorotate → Succinate + Orotate in the cytosol. Fumarate dependent DHORD (EC 1.3.98.1), no gene assigned.
- Uracil + alpha-D-Ribose 5-phosphate ⇌ H2O + Pseudouridine 5'-phosphate in the cytosol. yUMP synthetase, encoded by psuG.
- ATP + pseudouridine → Pseudouridine 5'-phosphate + H+ + ADP in the cytosol. pseudouridine kinase, encoded by psuK.
- GMP-N-?-(N-?-acetyl lysine methyl ester) 5'-phosphoramidate + H2O → GMP + N-?-acetyl lysine methyl ester in the cytosol. Purine Nucleoside Phorphoramidase, encoded by hinT.
- NADPH + GMP + 2 H+ → NADP+ + Ammonium + IMP in the cytosol. GMP reductase (EC 1.7.1.7), encoded by guaC.
- H2O + NAD+ + IMP → Xanthosine 5'-phosphate + H+ + NADH in the cytosol. IMP dehydrogenase (EC 1.1.1.205), encoded by guaB.
- Xanthosine 5'-phosphate + H2O + ATP + L-Glutamine → GMP + Diphosphate + 2 H+ + AMP + L-Glutamate in the cytosol. GMP synthase (EC 6.3.5.2), encoded by guaA.
- Xanthosine 5'-phosphate + ATP + Ammonium → GMP + Diphosphate + 2 H+ + AMP in the cytosol. GMP synthase (EC 6.3.5.2), encoded by guaA.
- L-Aspartate + GTP + IMP → GDP + 2 H+ + Phosphate + N6-(1,2-Dicarboxyethyl)-AMP in the cytosol. adenylosuccinate synthase (EC 6.3.4.4), encoded by purA.

Subsystem: Purine and Pyrimidine Biosynthesis